518636.100 (emmamglass/ProbioticsAndWomensHealth): Lysine biosynthesis
Organism: [Clostridium] asparagiforme DSM 15981
13 reactions and 38 genes.
The model file names no subsystems; reactions are grouped by the subsystem or pathway that their identifiers have in BiGG, VMH, KEGG or MetaCyc, so a group may be only a fragment of its pathway.
Identifiers like cbol:CGC65_15155 are KEGG genes, often of other species, which seem to stand in for this genome's matching genes.

1. N-Succinyl-LL-2,6-diaminoheptanedioate amidohydrolase (rxn01973_c), EC 3.5.1.18
   N-Succinyl-L-2,6-diaminopimelate + H2O <=> Succinate + LL-2,6-Diaminopimelate  (cytosol)
   Genes: cbol:CGC65_15155 or cct:CC1_03600 or lys:LBYS11_17505 or bpro:PMF13cell1_04810 or scv:A4G25_08510 or cbol:CGC65_27930 or spet:CEP67_06445 or maqu:Maq22A_c22330 or bprs:CK3_17560 or sti:Sthe_2210 or stj:SALIVA_0283 or cck:Ccar_16835 or sgg:SGGBAA2069_c18030 or tpep:A0127_04475 or lacy:A4V08_35160 or pdx:Psed_1014

2. Ll-Dap Aminotransferase (rxn24414_c), EC 2.6.1.83
   2-Oxoglutarate + LL-2,6-Diaminopimelate => tetrahydrodipicolinate + H2O + L-Glutamate + H+  (cytosol)
   Genes: cbol:CGC65_11105 or cbol:CGC65_06800

3. N-Succinyl-L-2,6-Diaminoheptanedioate:2-Oxoglutarate Amino-Transferase (rxn03087_c), EC 2.6.1.17
   2-Oxoglutarate + N-Succinyl-L-2,6-diaminopimelate <=> N-Succinyl-L-2-amino-6-oxopimelate + L-Glutamate  (cytosol)
   Genes: cbol:CGC65_21895

4. 2-Aminoadipic Aminotransferase (rxn17384_c), EC 2.6.1.39
   L-2-Aminoadipate + 2-Oxoglutarate <=> 2-Oxoadipate + L-Glutamate  (cytosol)
   Genes: pasa:BAOM_4979 or abac:LuPra_01103 or abao:BEQ56_09255 or bsy:I653_04775 or clj:CLJU_c29430

5. Acetyl-L,L-diaminopimelate aminotransferase (rxn03086_c), EC 2.6.1.-
   N-acetyl-LL-2,6-diaminopimelate + 2-Oxoglutarate <=> L-2-Acetamido-6-oxopimelate + L-Glutamate  (cytosol)
   Genes: stea:C0679_14595

6. Succinyl-Coa:2,3,4,5-Tetrahydropyridine-2,6-Dicarboxylate N-Succinyltransferase (rxn03031_c), EC 2.3.1.117
   H2O + Succinyl-CoA + tetrahydrodipicolinate <=> N-Succinyl-L-2-amino-6-oxopimelate + CoA  (cytosol)

7. (S)-2,3,4,5-tetrahydropyridine-2,6-dicarboxylate:NAD(P)+ oxidoreductase (rxn27816_c), EC 1.3.1.26
   NAD + tetrahydrodipicolinate <=> Dihydrodipicolinate + NADH + H+  (cytosol)
   Genes: lacy:A4V08_34255

8. (S)-2,3,4,5-tetrahydropyridine-2,6-dicarboxylate:NAD(P)+ oxidoreductase (rxn27815_c), EC 1.3.1.26
   NADP + tetrahydrodipicolinate <=> NADPH + H+ + Dihydrodipicolinate  (cytosol)
   Genes: lacy:A4V08_34255

9. DAPE (rxn27789_c), EC 5.1.1.7
   LL-2,6-Diaminopimelate <=> meso-2,6-Diaminopimelate  (cytosol)
   Genes: cbol:CGC65_06795 or lacy:A4V08_26055

10. DAP-decarboxylase (rxn27788_c), EC 4.1.1.20
   H+ + meso-2,6-Diaminopimelate => CO2 + L-Lysine  (cytosol)
   Genes: lacy:A4V08_25035 or caer:CSV91_01285

11. meso-2,6-diaminoheptanedioate:NADP+ oxidoreductase (deaminating) (rxn01991_c), EC 1.4.1.16
   H2O + NADP + meso-2,6-Diaminopimelate <=> L-2-Amino-6-oxopimelate + NADPH + NH3 + H+  (cytosol)
   Genes: rob:CK5_18050

12. Udp-N-Acetylmuramoyl-L-Alanyl-D-Glutamate:(L)-Meso-2,6-Diaminoheptanedioate Gamma-Ligase (Adp-Forming) (rxn02011_c), EC 6.3.2.13
   ATP + meso-2,6-Diaminopimelate + UDP-N-acetylmuramoyl-L-alanyl-D-glutamate => UDP-N-acetylmuramoyl-L-alanyl-D-gamma-glutamyl-meso-2-6-diaminopimelate + ADP + Phosphate + H+  (cytosol)
   Genes: cbol:CGC65_16820

13. UDP-N-acetylmuramoyl-L-alanyl-D-glutamyl-meso-2,6-diaminopimeloyl-D-alanyl-D-alanine synthetase (rxn13914_c), EC 6.3.2.10, 6.3.2.15
   Ala-Ala + UDP-N-acetylmuramoyl-L-alanyl-D-gamma-glutamyl-meso-2-6-diaminopimelate + ATP <=> ADP + Phosphate + UDP-N-acetylmuramoyl-L-alanyl-D-glutamyl-6-carboxy-L-lysyl-D-alanyl- D-alanine + H+  (cytosol)
   Genes: halk:CUU95_12670 or hmo:HM1_1592 or cbol:CGC65_16815 or slac:SKTS_14590 or mmc:Mmcs_4665 or dsf:UWK_01734